# 2-Oxocarboxylic acid metabolism - Cedecea neteri ND14a
KEGG pathway cen01210
Organism: Cedecea neteri ND14a (Prokaryotes > Bacteria > Enterobacteria > Cedecea)
Projected from a reference pathway through KEGG orthologs, so not all of it need apply to this organism.
Class: Pathway map

2-Oxocarboxylic acids, also called 2-oxo acids and alpha-keto acids, are the most elementary set of metabolites that includes pyruvate (2-oxopropanoate), 2-oxobutanoate, oxaloacetate (2-oxosuccinate) and 2-oxoglutarate. This diagram illustrates the architecture of chain extension and modification reaction modules for 2-oxocarboxylic acids. The chain extension module RM001 is a tricarboxylic pathway where acetyl-CoA derived carbon is used to extend the chain length by one. The chain modification modules RM002 (including RM032) and RM033, together with a reductive amination step (RC00006 or RC00036), generate basic and branched-chain amino acids, respectively. The modification module RM030 is used in the biosynthesis of glucosinolates, a class of plant secondary metabolites, for conversion to oxime followed by addition of thio-glucose moiety. Furthermore, the chain extension from 2-oxoadipate to 2-oxosuberate is followed by coenzyme B biosynthesis in methonogenic archaea.

Valine/isoleucine biosynthesis, pyruvate => valine / 2-oxobutanoate => isoleucine (module M00019, complete in this genome)
1) Pyruvate => (S)-2-Acetolactate. (S)-2-Acetolactate + CO2 <=> 2 Pyruvate (R00226, EC 2.2.1.6). Catalysed by acetolactate synthase I/II/III large subunit: LH86_05870, LH86_08940, LH86_10490, LH86_14790; acetolactate synthase I/III small subunit: ilvH (LH86_08945), LH86_10495; acetolactate synthase II small subunit: ilvM (LH86_05875).
2) (S)-2-Acetolactate <=> 3-Hydroxy-3-methyl-2-oxobutanoic acid (R05071, EC 1.1.1.86). Catalysed by ketol-acid reductoisomerase: LH86_05900.
3) 3-Hydroxy-3-methyl-2-oxobutanoic acid => (R)-2,3-Dihydroxy-3-methylbutanoate. (R)-2,3-Dihydroxy-3-methylbutanoate + NADP+ <=> 3-Hydroxy-3-methyl-2-oxobutanoic acid + NADPH + H+ (R04440, EC 1.1.1.86). Catalysed by ketol-acid reductoisomerase: LH86_05900.
- Alternative to steps 2-3: (S)-2-Acetolactate => (R)-2,3-Dihydroxy-3-methylbutanoate. (R)-2,3-Dihydroxy-3-methylbutanoate + NADP+ <=> (S)-2-Acetolactate + NADPH + H+ (R04439, EC 1.1.1.86). Catalysed by ketol-acid reductoisomerase: LH86_05900.
4) (R)-2,3-Dihydroxy-3-methylbutanoate => 3-Methyl-2-oxobutanoic acid. (R)-2,3-Dihydroxy-3-methylbutanoate <=> 3-Methyl-2-oxobutanoic acid + H2O (R04441, EC 4.2.1.9). Catalysed by dihydroxy-acid dehydratase: LH86_05885.
5) 3-Methyl-2-oxobutanoic acid <=> L-Valine. L-Valine + 2-Oxoglutarate <=> 3-Methyl-2-oxobutanoic acid + L-Glutamate (R01214, EC 2.6.1.42). Catalysed by branched-chain amino acid aminotransferase: LH86_05880.
6) New starting compound: 2-Oxobutanoate => (S)-2-Aceto-2-hydroxybutanoate. Pyruvate + 2-Oxobutanoate <=> (S)-2-Aceto-2-hydroxybutanoate + CO2 (R08648, EC 2.2.1.6). Catalysed by acetolactate synthase I/II/III large subunit: LH86_05870, LH86_08940, LH86_10490, LH86_14790; acetolactate synthase I/III small subunit: ilvH, LH86_10495; acetolactate synthase II small subunit: ilvM.
7) (S)-2-Aceto-2-hydroxybutanoate <=> (R)-3-Hydroxy-3-methyl-2-oxopentanoate (R05069, EC 1.1.1.86). Catalysed by ketol-acid reductoisomerase: LH86_05900.
8) (R)-3-Hydroxy-3-methyl-2-oxopentanoate => (R)-2,3-Dihydroxy-3-methylpentanoate. (R)-2,3-Dihydroxy-3-methylpentanoate + NADP+ <=> (R)-3-Hydroxy-3-methyl-2-oxopentanoate + NADPH + H+ (R05068, EC 1.1.1.86). Catalysed by ketol-acid reductoisomerase: LH86_05900.
9) (R)-2,3-Dihydroxy-3-methylpentanoate => (S)-3-Methyl-2-oxopentanoic acid. (R)-2,3-Dihydroxy-3-methylpentanoate <=> (S)-3-Methyl-2-oxopentanoic acid + H2O (R05070, EC 4.2.1.9). Catalysed by dihydroxy-acid dehydratase: LH86_05885.
10) (S)-3-Methyl-2-oxopentanoic acid <=> L-Isoleucine. L-Isoleucine + 2-Oxoglutarate <=> (S)-3-Methyl-2-oxopentanoic acid + L-Glutamate (R02199, EC 2.6.1.42). Catalysed by branched-chain amino acid aminotransferase: LH86_05880.

Citrate cycle, first carbon oxidation, oxaloacetate => 2-oxoglutarate (module M00010, complete in this genome)
1) Oxaloacetate + Acetyl-CoA => Citrate. Citrate + CoA <=> Acetyl-CoA + H2O + Oxaloacetate (R00351, EC 2.3.3.1). Catalysed by citrate synthase: gltA (LH86_11095).
2) Citrate => Isocitrate. Citrate <=> cis-Aconitate + H2O (R01325, EC 4.2.1.3). Catalysed by aconitate hydratase: LH86_16940; aconitate hydratase 2 / 2-methylisocitrate dehydratase: LH86_09135. Then: Isocitrate <=> cis-Aconitate + H2O (R01900, EC 4.2.1.3). Catalysed by aconitate hydratase: LH86_16940; aconitate hydratase 2 / 2-methylisocitrate dehydratase: LH86_09135. Alternatively: Citrate <=> Isocitrate (R01324, EC 4.2.1.3). Catalysed by aconitate hydratase: LH86_16940; aconitate hydratase 2 / 2-methylisocitrate dehydratase: LH86_09135.
3) Isocitrate => 2-Oxoglutarate. Isocitrate + NADP+ <=> Oxalosuccinate + NADPH + H+ (R01899, EC 1.1.1.42). Catalysed by isocitrate dehydrogenase: LH86_13335. Then: Oxalosuccinate <=> 2-Oxoglutarate + CO2 (R00268, EC 1.1.1.42). Catalysed by isocitrate dehydrogenase: LH86_13335. Alternatively: Isocitrate + NADP+ <=> 2-Oxoglutarate + CO2 + NADPH + H+ (R00267, EC 1.1.1.42). Catalysed by isocitrate dehydrogenase: LH86_13335.

Ornithine biosynthesis, glutamate => ornithine (module M00028, complete in this genome)
1) L-Glutamate => N-Acetyl-L-glutamate. Acetyl-CoA + L-Glutamate <=> CoA + N-Acetyl-L-glutamate (R00259, EC 2.3.1.1). Catalysed by amino-acid N-acetyltransferase: LH86_01290.
2) N-Acetyl-L-glutamate => N-Acetyl-L-glutamate 5-phosphate. ATP + N-Acetyl-L-glutamate <=> ADP + N-Acetyl-L-glutamate 5-phosphate (R02649, EC 2.7.2.8). Catalysed by acetylglutamate kinase: LH86_05775.
3) N-Acetyl-L-glutamate 5-phosphate => N-Acetyl-L-glutamate 5-semialdehyde. N-Acetyl-L-glutamate 5-semialdehyde + Orthophosphate + NADP+ <=> N-Acetyl-L-glutamate 5-phosphate + NADPH + H+ (R03443, EC 1.2.1.38). Catalysed by N-acetyl-gamma-glutamyl-phosphate reductase: LH86_05770.
4) N-Acetyl-L-glutamate 5-semialdehyde => N-Acetylornithine. N-Acetylornithine + 2-Oxoglutarate <=> N-Acetyl-L-glutamate 5-semialdehyde + L-Glutamate (R02283, EC 2.6.1.11). Catalysed by acetylornithine/N-succinyldiaminopimelate aminotransferase: argD (LH86_03575).
5) N-Acetylornithine => L-Ornithine. N-Acetylornithine + H2O <=> Acetate + L-Ornithine (R00669, EC 3.5.1.16). Catalysed by acetylornithine deacetylase: LH86_05765, LH86_18730.

Leucine biosynthesis, 2-oxoisovalerate => 2-oxoisocaproate (module M00432, complete in this genome)
1) 3-Methyl-2-oxobutanoic acid + Acetyl-CoA => alpha-Isopropylmalate. alpha-Isopropylmalate + CoA <=> Acetyl-CoA + 3-Methyl-2-oxobutanoic acid + H2O (R01213, EC 2.3.3.13). Catalysed by 2-isopropylmalate synthase: LH86_08930.
2) alpha-Isopropylmalate => (2R,3S)-3-Isopropylmalate. alpha-Isopropylmalate <=> 2-Isopropylmaleate + H2O (R03968, EC 4.2.1.33). Catalysed by 3-isopropylmalate/(R)-2-methylmalate dehydratase large subunit: LH86_08920, LH86_16230; 3-isopropylmalate/(R)-2-methylmalate dehydratase small subunit: leuD (LH86_08915), LH86_16235. Then: (2R,3S)-3-Isopropylmalate <=> 2-Isopropylmaleate + H2O (R04001, EC 4.2.1.33). Catalysed by 3-isopropylmalate/(R)-2-methylmalate dehydratase large subunit: LH86_08920, LH86_16230; 3-isopropylmalate/(R)-2-methylmalate dehydratase small subunit: leuD, LH86_16235.
3) (2R,3S)-3-Isopropylmalate => 4-Methyl-2-oxopentanoate. (2R,3S)-3-Isopropylmalate + NAD+ <=> (2S)-2-Isopropyl-3-oxosuccinate + NADH + H+ (R04426, EC 1.1.1.85). Catalysed by 3-isopropylmalate dehydrogenase: LH86_08925. Then: 4-Methyl-2-oxopentanoate + CO2 <=> (2S)-2-Isopropyl-3-oxosuccinate (R01652). Non-enzymatic.

Pyruvate oxidation, pyruvate => acetyl-CoA (module M00307, complete in this genome)
1) Pyruvate + Thiamin diphosphate => 2-(alpha-Hydroxyethyl)thiamine diphosphate. Pyruvate + Thiamin diphosphate <=> 2-(alpha-Hydroxyethyl)thiamine diphosphate + CO2 (R00014, EC 1.2.4.1, 2.2.1.6). Catalysed by pyruvate dehydrogenase E1 component: aceE (LH86_09115); acetolactate synthase I/II/III large subunit: LH86_05870, LH86_08940, LH86_10490, LH86_14790; acetolactate synthase I/III small subunit: ilvH, LH86_10495; acetolactate synthase II small subunit: ilvM.
2) 2-(alpha-Hydroxyethyl)thiamine diphosphate + Enzyme N6-(lipoyl)lysine <=> [Dihydrolipoyllysine-residue acetyltransferase] S-acetyldihydrolipoyllysine + Thiamin diphosphate (R03270, EC 1.2.4.1). Catalysed by pyruvate dehydrogenase E1 component: aceE.
3) [Dihydrolipoyllysine-residue acetyltransferase] S-acetyldihydrolipoyllysine => Acetyl-CoA + Enzyme N6-(dihydrolipoyl)lysine. Acetyl-CoA + Enzyme N6-(dihydrolipoyl)lysine <=> CoA + [Dihydrolipoyllysine-residue acetyltransferase] S-acetyldihydrolipoyllysine (R02569, EC 2.3.1.12). Catalysed by pyruvate dehydrogenase E2 component (dihydrolipoyllysine-residue acetyltransferase): aceF (LH86_09120).
- Alternative to steps 1-3: Pyruvate => Acetyl-CoA. Pyruvate + CoA + NAD+ <=> Acetyl-CoA + CO2 + NADH + H+ (R00209, EC 1.2.1.104). Catalysed by pyruvate dehydrogenase E1 component: aceE; dihydrolipoyl dehydrogenase: LH86_09125; pyruvate dehydrogenase E2 component (dihydrolipoyllysine-residue acetyltransferase): aceF. Alternatively: 2 Reduced ferredoxin + Acetyl-CoA + CO2 + 2 H+ <=> 2 Oxidized ferredoxin + Pyruvate + CoA (R01196, EC 1.2.7.1). Catalysed by pyruvate-ferredoxin/flavodoxin oxidoreductase: LH86_15360. Alternatively: Pyruvate + CoA + Oxidized flavodoxin <=> Acetyl-CoA + CO2 + Reduced flavodoxin (R10866, EC 1.2.8.1). Catalysed by pyruvate-ferredoxin/flavodoxin oxidoreductase: LH86_15360.
4) Enzyme N6-(dihydrolipoyl)lysine => Enzyme N6-(lipoyl)lysine. Enzyme N6-(dihydrolipoyl)lysine + NAD+ <=> Enzyme N6-(lipoyl)lysine + NADH + H+ (R07618, EC 1.8.1.4). Catalysed by dihydrolipoyl dehydrogenase: LH86_09125.

Ectoine biosynthesis, aspartate => ectoine (module M00033, partly present)
1) L-Aspartate => 4-Phospho-L-aspartate. ATP + L-Aspartate <=> ADP + 4-Phospho-L-aspartate (R00480, EC 2.7.2.4). Catalysed by aspartate kinase: LH86_06545.
2) 4-Phospho-L-aspartate => L-Aspartate 4-semialdehyde. L-Aspartate 4-semialdehyde + Orthophosphate + NADP+ <=> 4-Phospho-L-aspartate + NADPH + H+ (R02291, EC 1.2.1.11). Catalysed by aspartate-semialdehyde dehydrogenase: LH86_03885.
3) L-Aspartate 4-semialdehyde => L-2,4-Diaminobutanoate. L-Glutamate + L-Aspartate 4-semialdehyde <=> 2-Oxoglutarate + L-2,4-Diaminobutanoate (R06977, EC 2.6.1.76). Catalysed by diaminobutyrate-2-oxoglutarate transaminase: LH86_06735.
4) L-2,4-Diaminobutanoate => N(gamma)-Acetyldiaminobutyrate. Reaction R06978. No gene is listed for this step.
5) N(gamma)-Acetyldiaminobutyrate => Ectoine. Reaction R06979. No gene is listed for this step.

Isoleucine biosynthesis, pyruvate => 2-oxobutanoate (module M00535, partly present)
1) Pyruvate => (R)-2-Methylmalate. Reaction R07399. No gene is listed for this step.
2) (R)-2-Methylmalate => 2-Methylmaleate. (R)-2-Methylmalate <=> 2-Methylmaleate + H2O (R03896, EC 4.2.1.35). Catalysed by 3-isopropylmalate/(R)-2-methylmalate dehydratase large subunit: LH86_08920, LH86_16230; 3-isopropylmalate/(R)-2-methylmalate dehydratase small subunit: leuD, LH86_16235.
3) 2-Methylmaleate => D-erythro-3-Methylmalate. 2-Methylmaleate + H2O <=> D-erythro-3-Methylmalate (R03898, EC 4.2.1.35). Catalysed by 3-isopropylmalate/(R)-2-methylmalate dehydratase large subunit: LH86_08920, LH86_16230; 3-isopropylmalate/(R)-2-methylmalate dehydratase small subunit: leuD, LH86_16235.
4) D-erythro-3-Methylmalate => 2-Oxobutanoate. 2-Oxobutanoate + CO2 + NADH + H+ <=> D-erythro-3-Methylmalate + NAD+ (R00994, EC 1.1.1.85). Catalysed by 3-isopropylmalate dehydrogenase: LH86_08925.

Further reactions
- 2-Oxoglutarate <=> L-Glutamate. L-Alanine + 2-Oxoglutarate <=> Pyruvate + L-Glutamate (R00258, EC 2.6.1.2). Catalysed by alanine-synthesizing transaminase: LH86_20210.
- Links 2-Oxoglutarate + L-Phenylalanine and L-Glutamate + Phenylpyruvate. L-Phenylalanine + 2-Oxoglutarate <=> Phenylpyruvate + L-Glutamate (R00694, EC 2.6.1.1). Catalysed by aspartate aminotransferase: LH86_12250.
- Links 2-Oxoglutarate + L-Tyrosine and L-Glutamate + 3-(4-Hydroxyphenyl)pyruvate. L-Tyrosine + 2-Oxoglutarate <=> 3-(4-Hydroxyphenyl)pyruvate + L-Glutamate (R00734, EC 2.6.1.1). Catalysed by aspartate aminotransferase: LH86_12250.
- 2-Oxoglutarate => Succinyl-CoA. 2-Oxoglutarate + CoA + NAD+ <=> Succinyl-CoA + CO2 + NADH + H+ (R08549, EC 1.2.1.105). Catalysed by 2-oxoglutarate dehydrogenase E1 component: LH86_11120; dihydrolipoyl dehydrogenase: LH86_09125; 2-oxoglutarate dehydrogenase E2 component (dihydrolipoamide succinyltransferase): LH86_11125.
- 2-Oxoadipate => Glutaryl-CoA. 2-Oxoadipate + CoA + NAD+ <=> Glutaryl-CoA + CO2 + NADH + H+ (R01933, EC 1.2.1.-). Catalysed by dihydrolipoyl dehydrogenase: LH86_09125; 2-oxoglutarate dehydrogenase E2 component (dihydrolipoamide succinyltransferase): LH86_11125.
- (S)-2-Acetolactate => (R)-Acetoin. (S)-2-Acetolactate <=> (R)-Acetoin + CO2 (R02948, EC 4.1.1.5). Catalysed by acetolactate decarboxylase: LH86_14785.
- 3-Methyl-2-oxobutanoic acid => 2-Methylpropanoyl-CoA. 3-Methyl-2-oxobutanoic acid + CoA + NAD+ <=> 2-Methylpropanoyl-CoA + CO2 + NADH + H+ (R01210, EC 1.2.1.25). Catalysed by dihydrolipoyl dehydrogenase: LH86_09125.
- 2-Oxobutanoate <=> (S)-2-Aminobutanoate. (S)-2-Aminobutanoate + 2-Oxoglutarate <=> 2-Oxobutanoate + L-Glutamate (R10991, EC 2.6.1.42). Catalysed by branched-chain amino acid aminotransferase: LH86_05880.
- (S)-3-Methyl-2-oxopentanoic acid => (S)-2-Methylbutanoyl-CoA. (S)-3-Methyl-2-oxopentanoic acid + CoA + NAD+ <=> (S)-2-Methylbutanoyl-CoA + CO2 + NADH + H+ (R03171, EC 1.2.1.25). Catalysed by dihydrolipoyl dehydrogenase: LH86_09125.
- Oxaloacetate <=> L-Aspartate. L-Aspartate + 2-Oxoglutarate <=> Oxaloacetate + L-Glutamate (R00355, EC 2.6.1.1). Catalysed by aspartate aminotransferase: LH86_12250.
- alpha-Isopropylmalate => (2R,3S)-3-Isopropylmalate. (2R,3S)-3-Isopropylmalate <=> alpha-Isopropylmalate (R10170, EC 4.2.1.33). Catalysed by 3-isopropylmalate/(R)-2-methylmalate dehydratase large subunit: LH86_08920, LH86_16230; 3-isopropylmalate/(R)-2-methylmalate dehydratase small subunit: leuD, LH86_16235.
- (2R,3S)-3-Isopropylmalate => 4-Methyl-2-oxopentanoate. (2R,3S)-3-Isopropylmalate + NAD+ <=> 4-Methyl-2-oxopentanoate + CO2 + NADH + H+ (R10052, EC 1.1.1.85). Catalysed by 3-isopropylmalate dehydrogenase: LH86_08925.
- 4-Methyl-2-oxopentanoate <=> L-Leucine. L-Leucine + 2-Oxoglutarate <=> 4-Methyl-2-oxopentanoate + L-Glutamate (R01090, EC 2.6.1.42). Catalysed by branched-chain amino acid aminotransferase: LH86_05880.
- 4-Methyl-2-oxopentanoate => 3-Methylbutanoyl-CoA. 4-Methyl-2-oxopentanoate + CoA + NAD+ <=> 3-Methylbutanoyl-CoA + CO2 + NADH + H+ (R01651, EC 1.2.1.25). Catalysed by dihydrolipoyl dehydrogenase: LH86_09125.
- 2-(2'-Methylthio)ethylmalic acid <=> 3-(2'-Methylthio)ethylmalic acid (R08620, EC 4.2.1.170). Catalysed by 3-isopropylmalate/(R)-2-methylmalate dehydratase large subunit: LH86_08920, LH86_16230.
- Links 2-Oxo-5-methylthiopentanoic acid and Homomethionine. 2-Oxo-5-methylthiopentanoic acid + L-Amino acid <=> Homomethionine + 2-Oxo acid (R08622, EC 2.6.1.-). Catalysed by branched-chain amino acid aminotransferase: LH86_05880.
- 2-(3'-Methylthio)propylmalic acid <=> 3-(3'-Methylthio)propylmalic acid (R08624, EC 4.2.1.170). Catalysed by 3-isopropylmalate/(R)-2-methylmalate dehydratase large subunit: LH86_08920, LH86_16230.
- Links 2-Oxo-6-methylthiohexanoic acid and Dihomomethionine. 2-Oxo-6-methylthiohexanoic acid + L-Amino acid <=> Dihomomethionine + 2-Oxo acid (R08626, EC 2.6.1.-). Catalysed by branched-chain amino acid aminotransferase: LH86_05880.
- 2-(4'-Methylthio)butylmalic acid <=> 3-(4'-Methylthio)butylmalic acid (R08628, EC 4.2.1.170). Catalysed by 3-isopropylmalate/(R)-2-methylmalate dehydratase large subunit: LH86_08920, LH86_16230.
- 2-(5'-Methylthio)pentylmalic acid <=> 3-(5'-Methylthio)pentylmalic acid (R08634, EC 4.2.1.170). Catalysed by 3-isopropylmalate/(R)-2-methylmalate dehydratase large subunit: LH86_08920, LH86_16230.
- 2-(6'-Methylthio)hexylmalic acid <=> 3-(6'-Methylthio)hexylmalic acid (R08641, EC 4.2.1.170). Catalysed by 3-isopropylmalate/(R)-2-methylmalate dehydratase large subunit: LH86_08920, LH86_16230.
- 2-(7'-Methylthio)heptylmalic acid <=> 3-(7'-Methylthio)heptylmalic acid (R08645, EC 4.2.1.170). Catalysed by 3-isopropylmalate/(R)-2-methylmalate dehydratase large subunit: LH86_08920, LH86_16230.

Modules complete in this genome
- Valine/isoleucine biosynthesis, pyruvate => valine / 2-oxobutanoate => isoleucine (M00019)
- Ornithine biosynthesis, glutamate => ornithine (M00028)
- Citrate cycle, first carbon oxidation, oxaloacetate => 2-oxoglutarate (M00010)
- Citrate cycle, second carbon oxidation, 2-oxoglutarate => oxaloacetate (M00011)
- Leucine biosynthesis, 2-oxoisovalerate => 2-oxoisocaproate (M00432)
- Pyruvate oxidation, pyruvate => acetyl-CoA (M00307)

Related pathways
- Citrate cycle (TCA cycle); Arginine biosynthesis; Alanine, aspartate and glutamate metabolism; Glycine, serine and threonine metabolism; Cysteine and methionine metabolism; Valine, leucine and isoleucine biosynthesis; Lysine biosynthesis; Lysine degradation; Pyruvate metabolism; Propanoate metabolism; Methane metabolism
